One subsystem of EX_glc__D_e10.0-EX_glu__L_e8.33Context_Model (extrevaro/e-merlin), a genome-scale metabolic model of Escherichia coli str. K-12 substr. MG1655: 37 reactions and 14 genes.
The model file names no subsystems; reactions are grouped by the subsystem or pathway that their identifiers have in BiGG, VMH, KEGG or MetaCyc, so a group may be only a fragment of its pathway.

reaction | equation | compartment | EC | gene rule | PMID
Acetyl-CoA acyltransferase (hexadecanoyl-CoA), (r) | 3-Oxooctadecanoyl-CoA + CoA ⇌ Acetyl-CoA + Palmitoyl-CoA (n-C16:0CoA) | cytosol | - | fadI [b2342] or fadA [b3845] | -
Acetyl-CoA C-acetyltransferase | 2 Acetyl-CoA ⇌ Acetoacetyl-CoA + CoA | cytosol | 2.3.1.9 | atoB [b2224] or fadI [b2342] or fadA [b3845] | -
3-hydroxyacyl-CoA dehydrogenase (acetoacetyl-CoA) | Acetoacetyl-CoA + H+ + NADH ⇌ (S)-3-Hydroxybutanoyl-CoA + NAD+ | cytosol | 1.1.1.35 | fadJ [b2341] or fadB [b3846] | -
3-hydroxyacyl-CoA dehydratase (3-hydroxybutanoyl-CoA) | (S)-3-Hydroxybutanoyl-CoA ⇌ Crotonoyl-CoA + H2O | cytosol | 4.2.1.150, 4.2.1.17, 4.2.1.55 | fadJ [b2341] or fadB [b3846] | -
Acyl-CoA dehydrogenase (butanoyl-CoA) | Butanoyl-CoA + FAD ⇌ Crotonoyl-CoA + FADH2 | cytosol | 1.3.3.6, 1.3.8.1, 1.3.8.7 | fadE [b0221] | -
Acetyl-CoA C-acyltransferase (butanoyl-CoA) (r) | Acetyl-CoA + Butanoyl-CoA ⇌ 3-Oxohexanoyl-CoA + CoA | cytosol | 2.3.1.16, 2.3.1.9 | fadI [b2342] or fadA [b3845] | -
3-hydroxyacyl-CoA dehydrogenase (3-oxohexanoyl-CoA) | 3-Oxohexanoyl-CoA + H+ + NADH ⇌ (S)-3-Hydroxyhexanoyl-CoA + NAD+ | cytosol | 1.1.1.211, 1.1.1.35 | fadJ [b2341] or fadB [b3846] | -
3-hydroxyacyl-CoA dehydratase (3-hydroxyhexanoyl-CoA) | (S)-3-Hydroxyhexanoyl-CoA ⇌ H2O + Trans-Hex-2-enoyl-CoA | cytosol | 4.2.1.17, 4.2.1.74 | fadJ [b2341] or fadB [b3846] | -
Acyl-CoA dehydrogenase (hexanoyl-CoA) | FAD + Hexanoyl-CoA (n-C6:0CoA) ⇌ FADH2 + Trans-Hex-2-enoyl-CoA | cytosol | 1.3.99.3 | fadE [b0221] | -
Acetyl-CoA C-acyltransferase (hexanoyl-CoA) (r) | Acetyl-CoA + Hexanoyl-CoA (n-C6:0CoA) ⇌ 3-Oxooctanoyl-CoA + CoA | cytosol | 2.3.1.9 | fadI [b2342] or fadA [b3845] | -
3-hydroxyacyl-CoA dehydrogenase (3-oxooctanoyl-CoA) | 3-Oxooctanoyl-CoA + H+ + NADH ⇌ (S)-3-Hydroxyoctanoyl-CoA + NAD+ | cytosol | 1.1.1.211, 1.1.1.35 | fadJ [b2341] or fadB [b3846] | -
3-hydroxyacyl-CoA dehydratase (3-hydroxyoctanoyl-CoA) | (S)-3-Hydroxyoctanoyl-CoA ⇌ H2O + Trans-Oct-2-enoyl-CoA | cytosol | 4.2.1.17, 4.2.1.74 | fadJ [b2341] or fadB [b3846] | -
Acyl-CoA dehydrogenase (octanoyl-CoA) | FAD + Octanoyl-CoA (n-C8:0CoA) ⇌ FADH2 + Trans-Oct-2-enoyl-CoA | cytosol | 1.3.3.6, 1.3.8.7, 1.3.8.8 | fadE [b0221] | -
Acetyl-CoA C-acyltransferase (octanoyl-CoA) (r) | Acetyl-CoA + Octanoyl-CoA (n-C8:0CoA) ⇌ 3-Oxodecanoyl-CoA + CoA | cytosol | 2.3.1.16, 2.3.1.9 | fadI [b2342] or fadA [b3845] | -
3-hydroxyacyl-CoA dehydrogenase (3-oxodecanoyl-CoA) | 3-Oxodecanoyl-CoA + H+ + NADH ⇌ (S)-3-Hydroxydecanoyl-CoA + NAD+ | cytosol | 1.1.1.211, 1.1.1.35 | fadJ [b2341] or fadB [b3846] | -
3-hydroxyacyl-CoA dehydratase (3-hydroxydecanoyl-CoA) | (S)-3-Hydroxydecanoyl-CoA ⇌ Trans-Dec-2-enoyl-CoA + H2O | cytosol | 4.2.1.17, 4.2.1.74 | fadJ [b2341] or fadB [b3846] | -
Acyl-CoA dehydrogenase (decanoyl-CoA) | Decanoyl-CoA (n-C10:0CoA) + FAD ⇌ Trans-Dec-2-enoyl-CoA + FADH2 | cytosol | 1.3.99.3 | fadE [b0221] | -
Acetyl-CoA C-acyltransferase (decanoyl-CoA) (r) | Acetyl-CoA + Decanoyl-CoA (n-C10:0CoA) ⇌ 3-Oxododecanoyl-CoA + CoA | cytosol | 2.3.1.9 | fadI [b2342] or fadA [b3845] | -
3-hydroxyacyl-CoA dehydrogenase (3-oxododecanoyl-CoA) | 3-Oxododecanoyl-CoA + H+ + NADH ⇌ (S)-3-Hydroxydodecanoyl-CoA + NAD+ | cytosol | 1.1.1.211, 1.1.1.35 | fadJ [b2341] or fadB [b3846] | -
3-hydroxyacyl-CoA dehydratase (3-hydroxydodecanoyl-CoA) | (S)-3-Hydroxydodecanoyl-CoA ⇌ Trans-Dodec-2-enoyl-CoA + H2O | cytosol | 4.2.1.17, 4.2.1.74 | fadJ [b2341] or fadB [b3846] | -
Acyl-CoA dehydrogenase (dodecanoyl-CoA) | Dodecanoyl-CoA (n-C12:0CoA) + FAD ⇌ Trans-Dodec-2-enoyl-CoA + FADH2 | cytosol | 1.3.3.6, 1.3.8.7, 1.3.8.8 | fadE [b0221] | -
Acetyl-CoA C-acyltransferase (dodecanoyl-CoA) (r) | Acetyl-CoA + Dodecanoyl-CoA (n-C12:0CoA) ⇌ 3-Oxotetradecanoyl-CoA + CoA | cytosol | 2.3.1.16, 2.3.1.9 | fadI [b2342] or fadA [b3845] | -
3-hydroxyacyl-CoA dehydrogenase (3-oxotetradecanoyl-CoA) | 3-Oxotetradecanoyl-CoA + H+ + NADH ⇌ (S)-3-Hydroxytetradecanoyl-CoA + NAD+ | cytosol | 1.1.1.211, 1.1.1.35 | fadJ [b2341] or fadB [b3846] | -
3-hydroxyacyl-CoA dehydratase (3-hydroxytetradecanoyl-CoA) | (S)-3-Hydroxytetradecanoyl-CoA ⇌ H2O + Trans-Tetradec-2-enoyl-CoA | cytosol | 4.2.1.17, 4.2.1.74 | fadJ [b2341] or fadB [b3846] | -
Acyl-CoA dehydrogenase (tetradecanoyl-CoA) | FAD + Tetradecanoyl-CoA (n-C14:0CoA) ⇌ FADH2 + Trans-Tetradec-2-enoyl-CoA | cytosol | 1.3.3.6, 1.3.8.7, 1.3.8.8 | fadE [b0221] | -
Acetyl-CoA C-acyltransferase (tetradecanoyl-CoA) (r) | Acetyl-CoA + Tetradecanoyl-CoA (n-C14:0CoA) ⇌ 3-Oxohexadecanoyl-CoA + CoA | cytosol | 2.3.1.155, 2.3.1.16, 2.3.1.9 | fadI [b2342] or fadA [b3845] | -
3-hydroxyacyl-CoA dehydrogenase (3-oxohexadecanoyl-CoA) | 3-Oxohexadecanoyl-CoA + H+ + NADH ⇌ (S)-3-Hydroxyhexadecanoyl-CoA + NAD+ | cytosol | 1.1.1.211, 1.1.1.35 | fadJ [b2341] or fadB [b3846] | -
3-hydroxyacyl-CoA dehydratase (3-hydroxyhexadecanoyl-CoA) | (S)-3-Hydroxyhexadecanoyl-CoA ⇌ H2O + Trans-Hexadec-2-enoyl-CoA | cytosol | 4.2.1.17, 4.2.1.74 | fadJ [b2341] or fadB [b3846] | -
Acyl-CoA dehydrogenase (hexadecanoyl-CoA) | FAD + Palmitoyl-CoA (n-C16:0CoA) ⇌ FADH2 + Trans-Hexadec-2-enoyl-CoA | cytosol | 1.3.3.6, 1.3.8.7, 1.3.8.8 | fadE [b0221] | -
3-cis-2-trans-enoyl-CoA isomerase | Hexadecenoyl-CoA (n-C16:1CoA) ⇌ Trans-Hexadec-2-enoyl-CoA | cytosol | 5.3.3.8 | fadB [b3846] | -
Acetyl-CoA carboxylase | Acetyl-CoA + ATP C10H12N5O13P3 + Bicarbonate → ADP C10H12N5O10P2 + H+ + Malonyl CoA C24H33N7O19P3S + Phosphate | cytosol | 6.4.1.2 | accA [b0185] and accD [b2316] and accB [b3255] and accC [b3256] | -
Malonyl-CoA-ACP transacylase | Acyl carrier protein + Malonyl CoA C24H33N7O19P3S ⇌ CoA + Malonyl-[acyl-carrier protein] | cytosol | 2.3.1.-, 2.3.1.0, 2.3.1.39 | fabD [b1092] and acpP [b1094] | -
Beta-ketoacyl-ACP synthase | Acetyl-ACP + H+ + Malonyl-[acyl-carrier protein] → Acyl carrier protein + Acetoacetyl-ACP + CO2 | cytosol | 2.3.1.-, 2.3.1.179, 2.3.1.180 | fabF [b1095] or fabB [b2323] | -
Malonyl-ACP decarboxylase | H+ + Malonyl-[acyl-carrier protein] → Acetyl-ACP + CO2 | cytosol | 2.3.1, 4.1.1.87 | fabB [b2323] | -
3-cis-2-trans-enoyl-CoA isomerase | Octadecenoyl-CoA (n-C18:1CoA) ⇌ Trans-Octadec-2-enoyl-CoA | cytosol | 5.3.3.8 | fadB [b3846] | -
3-hydroxyacyl-CoA dehydratase (3-hydroxyoctadecanoyl-CoA) | (S)-3-Hydroxyoctadecanoyl-CoA ⇌ H2O + Trans-Octadec-2-enoyl-CoA | cytosol | 4.2.1.134, 4.2.1.17 | fadJ [b2341] or fadB [b3846] | -
3-hydroxyacyl-CoA dehydrogenase (3-oxooctadecanoyl-CoA), peroxisomal | 3-Oxooctadecanoyl-CoA + H+ + NADH ⇌ (S)-3-Hydroxyoctadecanoyl-CoA + NAD+ | cytosol | 1.1.1.35 | fadJ [b2341] or fadB [b3846] | -

Subsystem: Membrane Lipid Metabolism